SRR9205578.asm1 (Gibbons-Lab/2021_microbiome_course_data): Glycolysis / Gluconeogenesis
Organism: an organism or community that the file does not name
28 reactions and 36 genes.
The model file names no subsystems; reactions are grouped by the subsystem or pathway that their identifiers have in BiGG, VMH, KEGG or MetaCyc, so a group may be only a fragment of its pathway.

reaction | equation | compartment | EC | gene rule | PMID
ALCD2y: Alcohol dehydrogenase (ethanol, NADP) | Ethanol + Nicotinamide adenine dinucleotide phosphate <=> Acetaldehyde + H+ + Nicotinamide adenine dinucleotide phosphate - reduced | cytosol | 1.1.1.1, 1.1.1.184, 1.1.1.2, 1.1.1.21, 1.1.1.71 | k141_12_239 or k141_12_345 | -
ENO: Enolase | D-Glycerate 2-phosphate <=> H2O + Phosphoenolpyruvate | cytosol | 4.2.1.11 | k141_0_43 or k141_17_146 | -
PYK: Pyruvate kinase | ADP + H+ + Phosphoenolpyruvate => ATP + Pyruvate | cytosol | 2.7.1.40 | k141_14_47 or k141_19_164 | -
PDH: Pyruvate dehydrogenase | Coenzyme A + Nicotinamide adenine dinucleotide + Pyruvate => Acetyl-CoA + CO2 + Nicotinamide adenine dinucleotide - reduced | cytosol | 1.2.1.51, 1.2.4.1, 1.8.1.4, 2.3.1.12 | k141_17_97 or k141_23_34 or (k141_17_33 and k141_17_96) or (k141_17_95 and k141_17_97) or (k141_17_96 and k141_17_97) or (k141_17_96 and k141_23_34) or (k141_17_97 and k141_23_34) or (k141_17_33 and k141_17_96 and k141_23_34) or (k141_17_96 and k141_17_97 and k141_23_34) | -
POR_syn: Pyruvate-ferredoxin oxidoreductase | Coenzyme A + 2 Oxidized ferredoxin + Pyruvate => Acetyl-CoA + CO2 + 2 Reduced ferredoxin + H+ | cytosol | 1.2.7.1, 1.2.7.11 | k141_6_230 | -
PPS: Phosphoenolpyruvate synthase | ATP + H2O + Pyruvate => AMP + 2 H+ + Phosphoenolpyruvate + Phosphate | cytosol | 2.7.9.2 | k141_26_24 | -
G1PP: Glucose-1-phosphatase | D-Glucose 1-phosphate + H2O => D-Glucose + Phosphate | cytosol | 3.1.3.10 | k141_23_176 or k141_23_74 | -
GALM1: Aldose 1-epimerase (glucose) | D-Glucose (glc__bD_c) <=> D-Glucose (glc__D_c) | cytosol | - | k141_14_67 | -
HEX1: Hexokinase (D-glucose:ATP) | ATP + D-Glucose => ADP + D-Glucose 6-phosphate + H+ | cytosol | 2.7.1.1, 2.7.1.2 | k141_11_57 or k141_22_100 | -
G6PP: Glucose-6-phosphate phosphatase | D-Glucose 6-phosphate + H2O => D-Glucose + Phosphate | cytosol | 3.1.3.58, 3.1.3.9 | k141_23_74 | -
PGI: Glucose-6-phosphate isomerase | D-Glucose 6-phosphate <=> D-Fructose 6-phosphate | cytosol | 5.3.1.9 | k141_12_176 | -
G6PI3: Glucose 6 phosphate isomerase | Beta D glucose 6 phosphate <=> D-Fructose 6-phosphate | cytosol | 5.3.1.9 | k141_12_176 | -
PFK: Phosphofructokinase | ATP + D-Fructose 6-phosphate => ADP + D-Fructose 1,6-bisphosphate + H+ | cytosol | 2.7.1.11 | k141_23_243 or k141_23_55 or k141_43_32 | -
FBA: Fructose-bisphosphate aldolase | D-Fructose 1,6-bisphosphate <=> Dihydroxyacetone phosphate + Glyceraldehyde 3-phosphate | cytosol | 4.1.2.13 | k141_6_149 | -
TPI: Triose-phosphate isomerase | Dihydroxyacetone phosphate <=> Glyceraldehyde 3-phosphate | cytosol | 5.3.1.1 | k141_14_3 or k141_19_28 | -
GAPD: Glyceraldehyde-3-phosphate dehydrogenase | Glyceraldehyde 3-phosphate + Nicotinamide adenine dinucleotide + Phosphate <=> 3-Phospho-D-glyceroyl phosphate + H+ + Nicotinamide adenine dinucleotide - reduced | cytosol | 1.2.1.12, 1.2.1.59 | k141_14_4 or k141_19_4 | -
GAPDi_nadp: Glyceraldehyde-3-phosphate dehydrogenase (NAD(P)+) (phosphorylating) | 3-Phospho-D-glyceroyl phosphate + H+ + Nicotinamide adenine dinucleotide phosphate - reduced => Glyceraldehyde 3-phosphate + Nicotinamide adenine dinucleotide phosphate + Phosphate | cytosol | 1.2.1.13, 1.2.1.59 | k141_14_4 or k141_19_4 | -
GD3P2 | Glyceraldehyde 3-phosphate + H2O + Nicotinamide adenine dinucleotide phosphate => 3-Phospho-D-glycerate + 2 H+ + Nicotinamide adenine dinucleotide phosphate - reduced | cytosol | - | k141_12_83 | -
PGK: Phosphoglycerate kinase | 3-Phospho-D-glycerate + ATP <=> 3-Phospho-D-glyceroyl phosphate + ADP | cytosol | 2.7.2.3 | k141_14_3 | -
PGM: Phosphoglycerate mutase | D-Glycerate 2-phosphate <=> 3-Phospho-D-glycerate | cytosol | 5.4.2.1, 5.4.2.11, 5.4.2.12 | k141_19_273 or k141_6_200 | -
FBP: Fructose-bisphosphatase | D-Fructose 1,6-bisphosphate + H2O => D-Fructose 6-phosphate + Phosphate | cytosol | 3.1.3.11 | k141_23_176 or k141_7_43 | -
PGI1c: Glucose-6-phosphateisomerase,glycosome | Alpha-D-glucose 6 phosphate <=> D-Fructose 6-phosphate | cytosol | - | k141_12_176 | -
GCCc: Glycine-cleavage complex | Dihydrolipolprotein H2S2X + Nicotinamide adenine dinucleotide => H+ + Lipoylprotein S2X + Nicotinamide adenine dinucleotide - reduced | cytosol | 1.8.1.4 | k141_23_34 or (k141_19_147 and k141_19_148 and k141_23_34) | -
GLUKA_1: Glucokinase/hexokinase (glc-A) | ATP + Alpha D-glucose => ADP + Alpha-D-glucose 6 phosphate + H+ | cytosol | - | k141_11_57 or k141_22_100 | -
PGCM: Phosphoglucomutase | D-Glucose 1-phosphate <=> Alpha-D-glucose 6 phosphate | cytosol | 5.4.2.2, 5.4.2.5 | k141_22_172 | -
PEPCK_re: Phosphoenolpyruvate carboxykinase (GTP) | GTP + Oxaloacetate => CO2 + GDP + Phosphoenolpyruvate | cytosol | 4.1.1.32 | k141_0_70 | -
GLBRAN2: 1,4-alpha-glucan branching enzyme (glycogen -> bglycogen) | Glycogen C6H10O5 => Branching glycogen | cytosol | 2.4.1.18 | k141_26_29 | -
GLDBRAN2: Glycogen debranching enzyme (bglycogen -> glycogen) | Branching glycogen => Glycogen C6H10O5 | cytosol | 2.4.1.18 | - | -

Genes: k141_12_239, k141_12_345, k141_0_43, k141_17_146, k141_6_149, k141_23_176, k141_7_43, k141_23_74, k141_12_176, k141_14_67, k141_14_4, k141_19_4, k141_23_34, k141_19_147, k141_19_148, k141_12_83, k141_26_29, k141_11_57, k141_22_100, k141_17_97, k141_17_33, k141_17_96, k141_17_95, k141_0_70, k141_23_243, k141_23_55, k141_43_32, k141_22_172, k141_14_3, k141_19_273, k141_6_200, k141_6_230, k141_26_24, k141_14_47, k141_19_164, k141_19_28